One subsystem of LPL_RA11 (Devlin-Moyer/macaw), a genome-scale metabolic model of Lactiplantibacillus plantarum WCFS1: 4 reactions and 3 genes.

1. dCDP kinase, EC 2.7.4.6
   ATP + dCDP → ADP + dCTP  (system)
   Genes: lp_0242

2. thymidylate synthase;dTMP synthase;5,10-methylenetetrahydrofolate:dUMP C-methyltransferase, EC 2.1.1.45
   dUMP + (-)CH2H4folate → DIHYDROFOLATE-GLU-N + dTMP  (system)
   Genes: lp_1870

3. thymidylate kinase;dTMP kinase, EC 2.7.4.12, 2.7.4.13, 2.7.4.9
   ATP + dTMP → ADP + dTDP  (system)
   Genes: lp_0703

4. dTDP kinase, EC 2.7.4.6
   ATP + dTDP → ADP + dTTP  (system)
   Genes: lp_0242

Genes: lp_0242, lp_0703, lp_1870

Subsystem: pyrimidine deoxyribonucleotides biosynthesis from CTP